# Cardiolipin Biosynthesis CL(i-12:0/a-17:0/18:2(9Z,11Z)/20:0) (SMP0419567)

Organism: Mus musculus
Category: Metabolite Pathway / Metabolic

## Description
Cardiolipin (CL) is an important component of the inner mitochondrial membrane where it constitutes about 20% of the total lipid composition. It is essential for the optimal function of numerous enzymes that are involved in mitochondrial energy metabolism (Wikipedia). Cardiolipin biosynthesis occurs mainly in the mitochondria, but there also exists an alternative synthesis route for CDP-diacylglycerol that takes place in the endoplasmic reticulum. This second route may supplement this pathway. All membrane-localized enzymes are coloured dark green in the image. First, dihydroxyacetone phosphate (or glycerone phosphate) from glycolysis is used by the cytosolic enzyme glycerol-3-phosphate dehydrogenase [NAD(+)] to synthesize sn-glycerol 3-phosphate. Second, the mitochondrial outer membrane enzyme glycerol-3-phosphate acyltransferase esterifies an acyl-group to the sn-1 position of sn-glycerol 3-phosphate to form 1-acyl-sn-glycerol 3-phosphate (lysophosphatidic acid or LPA). Third, the enzyme 1-acyl-sn-glycerol-3-phosphate acyltransferase converts LPA into phosphatidic acid (PA or 1,2-diacyl-sn-glycerol 3-phosphate) by esterifying an acyl-group to the sn-2 position of the glycerol backbone. PA is then transferred to the inner mitochondrial membrane to continue cardiolipin synthesis. Fourth, magnesium-dependent phosphatidate cytidylyltransferase catalyzes the conversion of PA into CDP-diacylglycerol. Fifth, CDP-diacylglycerol--glycerol-3-phosphate 3-phosphatidyltransferase synthesizes phosphatidylglycerophosphate (PGP). Sixth, phosphatidylglycerophosphatase and protein-tyrosine phosphatase dephosphorylates PGP to form phosphatidylglycerol (PG). Last, cardiolipin synthase catalyzes the synthesis of cardiolipin by transferring a phosphatidyl group from a second CDP-diacylglycerol to PG. It requires a divalent metal cation cofactor.

## Reactions among these elements
1. Dihydroxyacetone phosphate + NADH => Glycerol 3-phosphate + NAD; catalysed by Glycerol-3-phosphate dehydrogenase [NAD(+)], cytoplasmic (Gpd1)
2. Isododecanoyl-CoA + Glycerol 3-phosphate => Coenzyme A + LysoPA(i-12:0/0:0); catalysed by Glycerol-3-phosphate acyltransferase
3. LysoPA(i-12:0/0:0) + Anteisoheptadecanoyl-CoA => PA(i-12:0/a-17:0) + Coenzyme A; catalysed by 1-Acyl-sn-glycerol-3-phosphate acyltransferase epsilon
4. Cytidine triphosphate + PA(i-12:0/a-17:0) => Pyrophosphate + CDP-DG(i-12:0/a-17:0); catalysed by Phosphatidate cytidylyltransferase 2
5. CDP-DG(i-12:0/a-17:0) + Glycerol 3-phosphate => PGP(i-12:0/a-17:0) + Cytidine monophosphate; catalysed by CDP-diacylglycerol--glycerol-3-phosphate 3-phosphatidyltransferase, mitochondrial

## Proteins
Glycerol-3-phosphate dehydrogenase [NAD(+)], cytoplasmic (Gpd1, P13707); Glycerol-3-phosphate dehydrogenase [NAD(+)], cytoplasmic (Gpd1, Q5DTS5); 1-Acyl-sn-glycerol-3-phosphate acyltransferase epsilon (Agpat5, Q9D1E8); 1-acyl-sn-glycerol-3-phosphate acyltransferase epsilon (Agpat5, Q8CGN6); Phosphatidate cytidylyltransferase 2 (Cds2, Q99L43); Phosphatidate cytidylyltransferase 2 (Cds2, Q6NSU1); CDP-diacylglycerol--glycerol-3-phosphate 3-phosphatidyltransferase, mitochondrial (Pgs1, Q8BHF7); CDP-diacylglycerol--glycerol-3-phosphate 3-phosphatidyltransferase, mitochondrial (Pgs1, Q8R4R7); Phosphatidylglycerophosphatase and protein-tyrosine phosphatase 1 (Ptpmt1, Q66GT5); Phosphatidylglycerophosphatase and protein-tyrosine phosphatase 1 (Ptpmt1, Q9D622); Glycerol-3-phosphate acyltransferase; Cardiolipin synthase

## Genes in the diagram
Gpam, Crls1

## Metabolites
Anteisoheptadecanoyl-CoA; CDP-DG(i-12:0/a-17:0); Coenzyme A; Cytidine monophosphate; Cytidine triphosphate; Dihydroxyacetone phosphate; Glycerol 3-phosphate; Hydrogen Ion; Isododecanoyl-CoA; LysoPA(i-12:0/0:0); NAD; NADH; PA(i-12:0/a-17:0); PG(16:0/16:0); PGP(i-12:0/a-17:0); Phosphate; Pyrophosphate; Water

## References
PMID 3027100, PMID 3755721, PMID 3015943, PMID 1721057, PMID 16682971, PMID 16141072